# Cardiolipin Biosynthesis CL(13:0/13:0/21:0/a-21:0) (PW308860)

Organism: Mus musculus
Category: Metabolic
Propagated by homology from PW226907

## Summary
Cardiolipin (CL) is an important component of the inner mitochondrial membrane where it constitutes about 20% of the total lipid composition. It is essential for the optimal function of numerous enzymes that are involved in mitochondrial energy metabolism (Wikipedia). Cardiolipin biosynthesis occurs mainly in the mitochondria, but there also exists an alternative synthesis route for CDP-diacylglycerol that takes place in the endoplasmic reticulum. This second route may supplement this pathway. All membrane-localized enzymes are coloured dark green in the image. First, dihydroxyacetone phosphate (or glycerone phosphate) from glycolysis is used by the cytosolic enzyme glycerol-3-phosphate dehydrogenase [NAD(+)] to synthesize sn-glycerol 3-phosphate. Second, the mitochondrial outer membrane enzyme glycerol-3-phosphate acyltransferase esterifies an acyl-group to the sn-1 position of sn-glycerol 3-phosphate to form 1-acyl-sn-glycerol 3-phosphate (lysophosphatidic acid or LPA). Third, the enzyme 1-acyl-sn-glycerol-3-phosphate acyltransferase converts LPA into phosphatidic acid (PA or 1,2-diacyl-sn-glycerol 3-phosphate) by esterifying an acyl-group to the sn-2 position of the glycerol backbone. PA is then transferred to the inner mitochondrial membrane to continue cardiolipin synthesis. Fourth, magnesium-dependent phosphatidate cytidylyltransferase catalyzes the conversion of PA into CDP-diacylglycerol. Fifth, CDP-diacylglycerol--glycerol-3-phosphate 3-phosphatidyltransferase synthesizes phosphatidylglycerophosphate (PGP). Sixth, phosphatidylglycerophosphatase and protein-tyrosine phosphatase dephosphorylates PGP to form phosphatidylglycerol (PG). Last, cardiolipin synthase catalyzes the synthesis of cardiolipin by transferring a phosphatidyl group from a second CDP-diacylglycerol to PG. It requires a divalent metal cation cofactor.